gapfilled (petemeng/metagenomics-best-practices): Pentose phosphate pathway
Organism: an organism or community that the file does not name
6 reactions.
The model file names no subsystems; reactions are grouped by the subsystem or pathway that their identifiers have in BiGG, VMH, KEGG or MetaCyc, so a group may be only a fragment of its pathway.

reaction | equation | compartment | EC | gene rule | PMID
GND: Phosphogluconate dehydrogenase | 6-Phospho-D-gluconate + NADP+ → CO2 + NADPH + D-Ribulose 5-phosphate | cytosol | 1.1.1.351, 1.1.1.44 | - | -
RPE: Ribulose 5-phosphate 3-epimerase | D-Ribulose 5-phosphate ⇌ D-Xylulose 5-phosphate | cytosol | 5.1.3.1 | - | -
TKT1: Transketolase | Alpha-D-Ribose 5-phosphate + D-Xylulose 5-phosphate ⇌ Glyceraldehyde 3-phosphate + Sedoheptulose 7-phosphate | cytosol | 2.2.1.1 | - | -
TKT2: Transketolase | D-Erythrose 4-phosphate + D-Xylulose 5-phosphate ⇌ D-Fructose 6-phosphate + Glyceraldehyde 3-phosphate | cytosol | 2.2.1.1 | - | -
SBP: Sedoheptulose-bisphosphatase | H2O + Sedoheptulose 1,7-bisphosphate ⇌ Phosphate + Sedoheptulose 7-phosphate | cytosol | 3.1.3.11, 3.1.3.37 | - | -
FBA3: Sedoheptulose 1,7-bisphosphate D-glyceraldehyde-3-phosphate-lyase | Sedoheptulose 1,7-bisphosphate ⇌ Dihydroxyacetone phosphate + D-Erythrose 4-phosphate | cytosol | 4.1.2.13 | - | -